GEM-MIT1002_RAST_SEED_model (C-CoMP-STC/GEM-mit1002): Glyoxylate and dicarboxylate metabolism
Organism: Alteromonas macleodii
15 reactions and 21 genes.
The model file names no subsystems; reactions are grouped by the subsystem or pathway that their identifiers have in BiGG, VMH, KEGG or MetaCyc, so a group may be only a fragment of its pathway.

1. isocitrate glyoxylate lyase succinate forming (rxn00336_c0), EC 4.1.3.1
   Isocitrate → Succinate + Glyoxalate  (cytosol_0)
   Genes: MIT1002_02831

2. 4 hydroxy 2 oxoglutarate glyoxylate lyase pyruvate forming (rxn00328_c0), EC 4.1.3.16, 4.1.3.42
   4-Hydroxy-2-oxoglutarate ⇌ Pyruvate + Glyoxalate  (cytosol_0)
   Genes: MIT1002_02433 or MIT1002_03744

3. Glycerate NAD plus oxidoreductase (rxn01280_c0), EC 1.1.1.60
   NAD + Glycerate ⇌ NADH + H+ + Tartronate semialdehyde  (cytosol_0)
   Genes: MIT1002_01976

4. hydroxypyruvate aldose ketose isomerase (rxn01015_c0), EC 5.3.1.22
   Hydroxypyruvate ⇌ Tartronate semialdehyde  (cytosol_0)
   Genes: MIT1002_00367

5. Glycerate NADP plus oxidoreductase (rxn01281_c0), EC 1.1.1.60
   NADP + Glycerate ⇌ NADPH + H+ + Tartronate semialdehyde  (cytosol_0)
   Genes: MIT1002_01976

6. rxn03440 (rxn03440_c0), EC 4.2.1.148
   L-erythro-3-Methylmalyl-CoA ⇌ H2O + Mesaconyl-CoA  (cytosol_0)
   Genes: MIT1002_02260 or MIT1002_02567 or MIT1002_01313

7. hydrogen-peroxide:hydrogen-peroxide oxidoreductase (rxn00006_c0), EC 1.11.1.21, 1.11.1.6
   2 H2O + O2 → 2 H2O2  (cytosol_0)
   Genes: MIT1002_00461

8. Oxalate carboxy-lyase (rxn00373_c0), EC 4.1.1.2
   H+ + Oxalate → CO2 + Formate  (cytosol_0)
   Genes: MIT1002_02184

9. Formate:NAD+ oxidoreductase (rxn00371_c0), EC 1.17.1.9, 1.2.1.2
   NAD + Formate → NADH + CO2  (cytosol_0)
   Genes: MIT1002_01713

10. Oxalate:CoA ligase (AMP-forming) (rxn01135_c0), EC 6.2.1.8
   ATP + CoA + Oxalate → PPi + AMP + Oxalyl-CoA  (cytosol_0)
   Genes: MIT1002_03144

11. 10-Formyltetrahydrofolate amidohydrolase (rxn00691_c0), EC 3.5.1.10
   H2O + 10-Formyltetrahydrofolate → Formate + H+ + Tetrahydrofolate  (cytosol_0)
   Genes: MIT1002_00404 or MIT1002_00873 or MIT1002_00402

12. glycine synthase (rxn00908_c0), EC 1.4.4.2, 1.8.1.4, 2.1.2.10
   NAD + Glycine + Tetrahydrofolate → NADH + CO2 + NH3 + 5-10-Methylenetetrahydrofolate  (cytosol_0)
   Genes: MIT1002_02220

13. L-Glutamate:ferredoxin oxidoreductase (transaminating) (rxn12822_c0), EC 1.4.7.1
   2 L-Glutamate + 2 Oxidizedferredoxin ⇌ 2-Oxoglutarate + L-Glutamine + 2 H+ + 2 Reducedferredoxin  (cytosol_0)
   Genes: MIT1002_02124

14. 2-Phosphoglycolate phosphohydrolase (rxn00980_c0), EC 3.1.3.18
   H2O + 2-Phosphoglycolate → Phosphate + Glycolate  (cytosol_0)
   Genes: MIT1002_02231 or MIT1002_00356 or MIT1002_01726

15. 1 2 Ethanediol NAD plus oxidoreductase (rxn01305_c0), EC 1.1.1.77
   NAD + 1,2-Ethanediol ⇌ NADH + H+ + Glycolaldehyde  (cytosol_0)
   Genes: MIT1002_01447

Genes: MIT1002_02831, MIT1002_01713, MIT1002_01976, MIT1002_02260, MIT1002_02567, MIT1002_01313, MIT1002_00367, MIT1002_00461, MIT1002_02184, MIT1002_03144, MIT1002_02220, MIT1002_02433, MIT1002_03744, MIT1002_00404, MIT1002_00873, MIT1002_00402, MIT1002_02124, MIT1002_02231, MIT1002_00356, MIT1002_01726, MIT1002_01447